Fatty Acid Degradation in an organism or community that the file does not name
Subsystem of M6_S346.asm1 (Gibbons-Lab/2023_cdiff_venturelli), a genome-scale metabolic model of an organism or community that the file does not name. It holds 7 reactions and 5 genes.
The model file names no subsystems; reactions are grouped by the subsystem or pathway that their identifiers have in BiGG, VMH, KEGG or MetaCyc, so a group may be only a fragment of its pathway.

1. Acyl-CoA dehydrogenase (butanoyl-CoA) (ACOAD1), EC 1.3.1.44, 1.3.1.9, 1.3.99.2
   Crotonoyl-CoA + H+ + Nicotinamide adenine dinucleotide - reduced => Butanoyl-CoA + Nicotinamide adenine dinucleotide  (cytosol)
   Genes: M6_S346_k141_51_13

2. Acyl-CoA dehydrogenase (hexanoyl-CoA) (ACOAD2), EC 1.3.1.44
   H+ + Trans-Hex-2-enoyl-CoA + Nicotinamide adenine dinucleotide - reduced <=> Hexanoyl-CoA (n-C6:0CoA) + Nicotinamide adenine dinucleotide  (cytosol)
   Genes: M6_S346_k141_51_13

3. Acyl-CoA dehydrogenase (octanoyl-CoA) (ACOAD3), EC 1.3.99.3
   Nicotinamide adenine dinucleotide + Octanoyl-CoA (n-C8:0CoA) <=> H+ + Nicotinamide adenine dinucleotide - reduced + Trans-Oct-2-enoyl-CoA  (cytosol)
   Genes: M6_S346_k141_51_13

4. Fatty acid  CoA ligase  tetradecanoate (FACOAL140)
   ATP + Coenzyme A + Tetradecanoate (n-C14:0) => AMP + Diphosphate + Tetradecanoyl-CoA (n-C14:0CoA)  (cytosol)
   Genes: M6_S346_k141_95_63

5. Acyl-CoA dehydrogenase (tetradecanoyl-CoA) (ACOAD6), EC 1.3.99.3
   Nicotinamide adenine dinucleotide + Tetradecanoyl-CoA (n-C14:0CoA) <=> H+ + Nicotinamide adenine dinucleotide - reduced + Trans-Tetradec-2-enoyl-CoA  (cytosol)
   Genes: M6_S346_k141_51_13

6. HBCH
   (S)-3-Hydroxybutanoyl-CoA + 4 H+ => Crotonyl-CoA + H2O  (cytosol)
   Genes: M6_S346_k141_51_16 or M6_S346_k141_97_432

7. R hydroxy acyl CoA thioesterase  C40 (HBRCH)
   (R)-3-Hydroxybutyryl-CoA + H2O => (R)-3-Hydroxybutanoate + Coenzyme A + H+  (cytosol)
   Genes: M6_S346_k141_94_116